Pathway: Metabolic pathways - Bacillus subtilis BSn5 (part 1 of 8)
KEGG pathway bsn01100
Organism: Bacillus subtilis BSn5 (Prokaryotes > Bacteria > Bacilli > Bacillus)
Derived from the reference map by orthology, which does not show that the pathway is active here.
Only part of this genome's gene assignments is listed here.
Class: Pathway map

Fatty acid biosynthesis, elongation (module M00083, complete in this genome)
1) Acetyl-[acyl-carrier protein] + Malonyl-[acyl-carrier protein] <=> Acetoacetyl-[acp]. Acetyl-[acyl-carrier protein] + Malonyl-[acyl-carrier protein] <=> Acetoacetyl-[acp] + CO2 + Acyl-carrier protein (R04355, EC 2.3.1.179). Catalysed by 3-oxoacyl-[acyl-carrier-protein] synthase II: BSn5_17580.
2) Acetoacetyl-[acp] <=> (3R)-3-Hydroxybutanoyl-[acyl-carrier protein]. (3R)-3-Hydroxybutanoyl-[acyl-carrier protein] + NADP+ <=> Acetoacetyl-[acp] + NADPH + H+ (R04533, EC 1.1.1.100). Catalysed by 3-oxoacyl-[acyl-carrier protein] reductase: BSn5_04075, fabG (BSn5_05550), BSn5_07360, BSn5_07715, BSn5_17940, BSn5_20065, fabG (BSn5_20545).
3) (3R)-3-Hydroxybutanoyl-[acyl-carrier protein] <=> But-2-enoyl-[acyl-carrier protein]. (3R)-3-Hydroxybutanoyl-[acyl-carrier protein] <=> But-2-enoyl-[acyl-carrier protein] + H2O (R04428, EC 4.2.1.59). Catalysed by 3-hydroxyacyl-[acyl-carrier-protein] dehydratase: fabZ (BSn5_09120).
4) But-2-enoyl-[acyl-carrier protein] <=> Butyryl-[acp]. Butyryl-[acp] + NAD+ <=> But-2-enoyl-[acyl-carrier protein] + NADH + H+ (R04429, EC 1.3.1.9). Catalysed by enoyl-[acyl-carrier protein] reductase I: BSn5_17775. Alternatively: Butyryl-[acp] + NADP+ <=> But-2-enoyl-[acyl-carrier protein] + NADPH + H+ (R04430, EC 1.3.1.10, 1.3.1.104). Catalysed by enoyl-[acyl-carrier protein] reductase I: BSn5_17775; enoyl-[acyl-carrier protein] reductase III: BSn5_16190.
5) Butyryl-[acp] + Malonyl-[acyl-carrier protein] <=> 3-Oxohexanoyl-[acp]. Butyryl-[acp] + Malonyl-[acyl-carrier protein] <=> 3-Oxohexanoyl-[acp] + CO2 + Acyl-carrier protein (R04952, EC 2.3.1.179). Catalysed by 3-oxoacyl-[acyl-carrier-protein] synthase II: BSn5_17580.
6) 3-Oxohexanoyl-[acp] <=> (3R)-3-Hydroxyhexanoyl-[acyl-carrier protein]. (3R)-3-Hydroxyhexanoyl-[acyl-carrier protein] + NADP+ <=> 3-Oxohexanoyl-[acp] + NADPH + H+ (R04953, EC 1.1.1.100). Catalysed by 3-oxoacyl-[acyl-carrier protein] reductase: BSn5_04075, fabG, BSn5_07360, BSn5_07715, BSn5_17940, BSn5_20065.
7) (3R)-3-Hydroxyhexanoyl-[acyl-carrier protein] <=> trans-Hex-2-enoyl-[acp]. (3R)-3-Hydroxyhexanoyl-[acyl-carrier protein] <=> trans-Hex-2-enoyl-[acp] + H2O (R04954, EC 4.2.1.59). Catalysed by 3-hydroxyacyl-[acyl-carrier-protein] dehydratase: fabZ.
8) trans-Hex-2-enoyl-[acp] <=> Hexanoyl-[acp]. Hexanoyl-[acp] + NAD+ <=> trans-Hex-2-enoyl-[acp] + NADH + H+ (R04955, EC 1.3.1.9). Catalysed by enoyl-[acyl-carrier protein] reductase I: BSn5_17775. Alternatively: Hexanoyl-[acp] + NADP+ <=> trans-Hex-2-enoyl-[acp] + NADPH + H+ (R04956, EC 1.3.1.10, 1.3.1.104). Catalysed by enoyl-[acyl-carrier protein] reductase I: BSn5_17775; enoyl-[acyl-carrier protein] reductase III: BSn5_16190.
9) Hexanoyl-[acp] + Malonyl-[acyl-carrier protein] <=> 3-Oxooctanoyl-[acp]. Hexanoyl-[acp] + Malonyl-[acyl-carrier protein] <=> 3-Oxooctanoyl-[acp] + CO2 + Acyl-carrier protein (R04957, EC 2.3.1.179). Catalysed by 3-oxoacyl-[acyl-carrier-protein] synthase II: BSn5_17580.
10) 3-Oxooctanoyl-[acp] <=> (3R)-3-Hydroxyoctanoyl-[acyl-carrier protein]. (3R)-3-Hydroxyoctanoyl-[acyl-carrier protein] + NADP+ <=> 3-Oxooctanoyl-[acp] + NADPH + H+ (R04536, EC 1.1.1.100). Catalysed by 3-oxoacyl-[acyl-carrier protein] reductase: BSn5_04075, fabG, BSn5_07360, BSn5_07715, BSn5_17940, BSn5_20065.
11) (3R)-3-Hydroxyoctanoyl-[acyl-carrier protein] <=> trans-Oct-2-enoyl-[acp]. (3R)-3-Hydroxyoctanoyl-[acyl-carrier protein] <=> trans-Oct-2-enoyl-[acp] + H2O (R04537, EC 4.2.1.59). Catalysed by 3-hydroxyacyl-[acyl-carrier-protein] dehydratase: fabZ.
12) trans-Oct-2-enoyl-[acp] <=> Octanoyl-[acp]. Octanoyl-[acp] + NAD+ <=> trans-Oct-2-enoyl-[acp] + NADH + H+ (R04958, EC 1.3.1.9). Catalysed by enoyl-[acyl-carrier protein] reductase I: BSn5_17775. Alternatively: Octanoyl-[acp] + NADP+ <=> trans-Oct-2-enoyl-[acp] + NADPH + H+ (R04959, EC 1.3.1.10, 1.3.1.104). Catalysed by enoyl-[acyl-carrier protein] reductase I: BSn5_17775; enoyl-[acyl-carrier protein] reductase III: BSn5_16190.
13) Octanoyl-[acp] + Malonyl-[acyl-carrier protein] <=> 3-Oxodecanoyl-[acp]. Octanoyl-[acp] + Malonyl-[acyl-carrier protein] <=> 3-Oxodecanoyl-[acp] + CO2 + Acyl-carrier protein (R04960, EC 2.3.1.179). Catalysed by 3-oxoacyl-[acyl-carrier-protein] synthase II: BSn5_17580.
14) 3-Oxodecanoyl-[acp] <=> (3R)-3-Hydroxydecanoyl-[acyl-carrier protein]. (3R)-3-Hydroxydecanoyl-[acyl-carrier protein] + NADP+ <=> 3-Oxodecanoyl-[acp] + NADPH (R04534, EC 1.1.1.100). Catalysed by 3-oxoacyl-[acyl-carrier protein] reductase: BSn5_04075, fabG, BSn5_07360, BSn5_07715, BSn5_17940, BSn5_20065.
15) (3R)-3-Hydroxydecanoyl-[acyl-carrier protein] <=> trans-Dec-2-enoyl-[acp]. (3R)-3-Hydroxydecanoyl-[acyl-carrier protein] <=> trans-Dec-2-enoyl-[acp] + H2O (R04535, EC 4.2.1.59). Catalysed by 3-hydroxyacyl-[acyl-carrier-protein] dehydratase: fabZ.
16) trans-Dec-2-enoyl-[acp] <=> Decanoyl-[acp]. Decanoyl-[acp] + NAD+ <=> trans-Dec-2-enoyl-[acp] + NADH + H+ (R04961, EC 1.3.1.9). Catalysed by enoyl-[acyl-carrier protein] reductase I: BSn5_17775. Alternatively: Decanoyl-[acp] + NADP+ <=> trans-Dec-2-enoyl-[acp] + NADPH + H+ (R04962, EC 1.3.1.10, 1.3.1.104). Catalysed by enoyl-[acyl-carrier protein] reductase I: BSn5_17775; enoyl-[acyl-carrier protein] reductase III: BSn5_16190.
17) Decanoyl-[acp] + Malonyl-[acyl-carrier protein] <=> 3-Oxododecanoyl-[acp]. Decanoyl-[acp] + Malonyl-[acyl-carrier protein] <=> 3-Oxododecanoyl-[acp] + CO2 + Acyl-carrier protein (R04963, EC 2.3.1.179). Catalysed by 3-oxoacyl-[acyl-carrier-protein] synthase II: BSn5_17580.
18) 3-Oxododecanoyl-[acp] <=> (3R)-3-Hydroxydodecanoyl-[acyl-carrier protein]. (3R)-3-Hydroxydodecanoyl-[acyl-carrier protein] + NADP+ <=> 3-Oxododecanoyl-[acp] + NADPH + H+ (R04964, EC 1.1.1.100). Catalysed by 3-oxoacyl-[acyl-carrier protein] reductase: BSn5_04075, fabG, BSn5_07360, BSn5_07715, BSn5_17940, BSn5_20065.
19) (3R)-3-Hydroxydodecanoyl-[acyl-carrier protein] <=> trans-Dodec-2-enoyl-[acp]. (3R)-3-Hydroxydodecanoyl-[acyl-carrier protein] <=> trans-Dodec-2-enoyl-[acp] + H2O (R04965, EC 4.2.1.59). Catalysed by 3-hydroxyacyl-[acyl-carrier-protein] dehydratase: fabZ.
20) trans-Dodec-2-enoyl-[acp] <=> Dodecanoyl-[acyl-carrier protein]. Dodecanoyl-[acyl-carrier protein] + NAD+ <=> trans-Dodec-2-enoyl-[acp] + NADH + H+ (R04724, EC 1.3.1.9). Catalysed by enoyl-[acyl-carrier protein] reductase I: BSn5_17775. Alternatively: Dodecanoyl-[acyl-carrier protein] + NADP+ <=> trans-Dodec-2-enoyl-[acp] + NADPH + H+ (R04725, EC 1.3.1.10, 1.3.1.104). Catalysed by enoyl-[acyl-carrier protein] reductase I: BSn5_17775; enoyl-[acyl-carrier protein] reductase III: BSn5_16190.
21) Dodecanoyl-[acyl-carrier protein] + Malonyl-[acyl-carrier protein] <=> 3-Oxotetradecanoyl-[acp]. Dodecanoyl-[acyl-carrier protein] + Malonyl-[acyl-carrier protein] <=> 3-Oxotetradecanoyl-[acp] + CO2 + Acyl-carrier protein (R04726, EC 2.3.1.179). Catalysed by 3-oxoacyl-[acyl-carrier-protein] synthase II: BSn5_17580.
22) 3-Oxotetradecanoyl-[acp] <=> (3R)-3-Hydroxytetradecanoyl-[acyl-carrier protein]. (3R)-3-Hydroxytetradecanoyl-[acyl-carrier protein] + NADP+ <=> 3-Oxotetradecanoyl-[acp] + NADPH + H+ (R04566, EC 1.1.1.100). Catalysed by 3-oxoacyl-[acyl-carrier protein] reductase: BSn5_04075, fabG, BSn5_07360, BSn5_07715, BSn5_17940, BSn5_20065.
23) (3R)-3-Hydroxytetradecanoyl-[acyl-carrier protein] <=> trans-Tetradec-2-enoyl-[acp]. (3R)-3-Hydroxytetradecanoyl-[acyl-carrier protein] <=> trans-Tetradec-2-enoyl-[acp] + H2O (R04568, EC 4.2.1.59). Catalysed by 3-hydroxyacyl-[acyl-carrier-protein] dehydratase: fabZ.
24) trans-Tetradec-2-enoyl-[acp] <=> Tetradecanoyl-[acp]. Tetradecanoyl-[acp] + NAD+ <=> trans-Tetradec-2-enoyl-[acp] + NADH + H+ (R04966, EC 1.3.1.9). Catalysed by enoyl-[acyl-carrier protein] reductase I: BSn5_17775. Alternatively: Tetradecanoyl-[acp] + NADP+ <=> trans-Tetradec-2-enoyl-[acp] + NADPH + H+ (R04967, EC 1.3.1.10, 1.3.1.104). Catalysed by enoyl-[acyl-carrier protein] reductase I: BSn5_17775; enoyl-[acyl-carrier protein] reductase III: BSn5_16190.
25) Tetradecanoyl-[acp] + Malonyl-[acyl-carrier protein] <=> 3-Oxohexadecanoyl-[acp]. Tetradecanoyl-[acp] + Malonyl-[acyl-carrier protein] <=> 3-Oxohexadecanoyl-[acp] + CO2 + Acyl-carrier protein (R04968, EC 2.3.1.179). Catalysed by 3-oxoacyl-[acyl-carrier-protein] synthase II: BSn5_17580.
26) 3-Oxohexadecanoyl-[acp] <=> (3R)-3-Hydroxypalmitoyl-[acyl-carrier protein]. (3R)-3-Hydroxypalmitoyl-[acyl-carrier protein] + NADP+ <=> 3-Oxohexadecanoyl-[acp] + NADPH + H+ (R04543, EC 1.1.1.100). Catalysed by 3-oxoacyl-[acyl-carrier protein] reductase: BSn5_04075, fabG, BSn5_07360, BSn5_07715, BSn5_17940, BSn5_20065.
27) (3R)-3-Hydroxypalmitoyl-[acyl-carrier protein] <=> trans-Hexadec-2-enoyl-[acp]. (3R)-3-Hydroxypalmitoyl-[acyl-carrier protein] <=> trans-Hexadec-2-enoyl-[acp] + H2O (R04544, EC 4.2.1.59). Catalysed by 3-hydroxyacyl-[acyl-carrier-protein] dehydratase: fabZ.
28) trans-Hexadec-2-enoyl-[acp] <=> Hexadecanoyl-[acp]. Hexadecanoyl-[acp] + NAD+ <=> trans-Hexadec-2-enoyl-[acp] + NADH + H+ (R04969, EC 1.3.1.9). Catalysed by enoyl-[acyl-carrier protein] reductase I: BSn5_17775. Alternatively: Hexadecanoyl-[acp] + NADP+ <=> trans-Hexadec-2-enoyl-[acp] + NADPH + H+ (R04970, EC 1.3.1.10, 1.3.1.104). Catalysed by enoyl-[acyl-carrier protein] reductase I: BSn5_17775; enoyl-[acyl-carrier protein] reductase III: BSn5_16190.

Tetrahydrofolate biosynthesis, GTP => THF (module M00126, complete in this genome)
1) GTP <=> Formamidopyrimidine nucleoside triphosphate. GTP + H2O <=> Formamidopyrimidine nucleoside triphosphate (R00428, EC 3.5.4.16). Catalysed by GTP cyclohydrolase IA: folE (BSn5_01870); GTP cyclohydrolase IB: BSn5_13250.
2) Formamidopyrimidine nucleoside triphosphate <=> 2,5-Diaminopyrimidine nucleoside triphosphate. Formamidopyrimidine nucleoside triphosphate + H2O <=> 2,5-Diaminopyrimidine nucleoside triphosphate + Formate (R05046, EC 3.5.4.16). Catalysed by GTP cyclohydrolase IA: folE; GTP cyclohydrolase IB: BSn5_13250.
3) 2,5-Diaminopyrimidine nucleoside triphosphate <=> 2,5-Diamino-6-(5'-triphosphoryl-3',4'-trihydroxy-2'-oxopentyl)-amino-4-oxopyrimidine (R05048, EC 3.5.4.16). Catalysed by GTP cyclohydrolase IA: folE; GTP cyclohydrolase IB: BSn5_13250.
4) 2,5-Diamino-6-(5'-triphosphoryl-3',4'-trihydroxy-2'-oxopentyl)-amino-4-oxopyrimidine <=> 7,8-Dihydroneopterin 3'-triphosphate. 7,8-Dihydroneopterin 3'-triphosphate + H2O <=> 2,5-Diamino-6-(5'-triphosphoryl-3',4'-trihydroxy-2'-oxopentyl)-amino-4-oxopyrimidine (R04639, EC 3.5.4.16). Catalysed by GTP cyclohydrolase IA: folE; GTP cyclohydrolase IB: BSn5_13250.
5) 7,8-Dihydroneopterin 3'-triphosphate <=> Dihydroneopterin phosphate. Reaction R04638.
6) Dihydroneopterin phosphate <=> 7,8-Dihydroneopterin. Reaction R04621.
- Alternative to steps 5-6: 7,8-Dihydroneopterin 3'-triphosphate <=> 7,8-Dihydroneopterin. 7,8-Dihydroneopterin 3'-triphosphate + 3 H2O <=> 7,8-Dihydroneopterin + 3 Orthophosphate (R04620, EC 3.1.3.1). Catalysed by alkaline phosphatase: BSn5_14405, BSn5_16585; alkaline phosphatase D: BSn5_12890.
7) 7,8-Dihydroneopterin <=> 6-(Hydroxymethyl)-7,8-dihydropterin. 7,8-Dihydroneopterin <=> Glycolaldehyde + 6-(Hydroxymethyl)-7,8-dihydropterin (R03504, EC 4.1.2.25). Catalysed by 7,8-dihydroneopterin aldolase/epimerase/oxygenase: BSn5_11960.
8) 6-(Hydroxymethyl)-7,8-dihydropterin <=> 6-Hydroxymethyl-7,8-dihydropterin diphosphate. ATP + 6-(Hydroxymethyl)-7,8-dihydropterin <=> AMP + 6-Hydroxymethyl-7,8-dihydropterin diphosphate (R03503, EC 2.7.6.3). Catalysed by 2-amino-4-hydroxy-6-hydroxymethyldihydropteridine diphosphokinase: BSn5_11965.
9) From the product of step 7: 6-(Hydroxymethyl)-7,8-dihydropterin <=> Dihydropteroate. 6-(Hydroxymethyl)-7,8-dihydropterin + 4-Aminobenzoate <=> Dihydropteroate + H2O (R03066, EC 2.5.1.15). Catalysed by dihydropteroate synthase: BSn5_11955.
10) From the product of step 8: 6-Hydroxymethyl-7,8-dihydropterin diphosphate <=> Dihydropteroate. 6-Hydroxymethyl-7,8-dihydropterin diphosphate + 4-Aminobenzoate <=> Diphosphate + Dihydropteroate (R03067, EC 2.5.1.15). Catalysed by dihydropteroate synthase: BSn5_11955.
11) Dihydropteroate <=> Dihydrofolate. ATP + Dihydropteroate + L-Glutamate <=> ADP + Orthophosphate + Dihydrofolate (R02237, EC 6.3.2.12, 6.3.2.17). Catalysed by dihydrofolate synthase / folylpolyglutamate synthase: BSn5_04855.
12) Dihydrofolate <=> Tetrahydrofolate. Tetrahydrofolate + NAD+ <=> Dihydrofolate + NADH + H+ (R00936, EC 1.5.1.3). Catalysed by dihydrofolate reductase: BSn5_01365. Alternatively: Tetrahydrofolate + NADP+ <=> Dihydrofolate + NADPH + H+ (R00939, EC 1.5.1.3). Catalysed by dihydrofolate reductase: BSn5_01365.

De novo purine biosynthesis, PRPP + glutamine => IMP (module M00048, complete in this genome)
1) 5-Phospho-alpha-D-ribose 1-diphosphate + L-Glutamine <=> 5-Phosphoribosylamine. 5-Phosphoribosylamine + Diphosphate + L-Glutamate <=> L-Glutamine + 5-Phospho-alpha-D-ribose 1-diphosphate + H2O (R01072, EC 2.4.2.14). Catalysed by amidophosphoribosyltransferase: BSn5_15140.
2) 5-Phosphoribosylamine <=> 5'-Phosphoribosylglycinamide. ATP + 5-Phosphoribosylamine + Glycine <=> ADP + Orthophosphate + 5'-Phosphoribosylglycinamide (R04144, EC 6.3.4.13). Catalysed by phosphoribosylamine---glycine ligase: BSn5_15160.
3) 5'-Phosphoribosylglycinamide <=> 5'-Phosphoribosyl-N-formylglycinamide. 10-Formyltetrahydrofolate + 5'-Phosphoribosylglycinamide <=> Tetrahydrofolate + 5'-Phosphoribosyl-N-formylglycinamide (R04325, EC 2.1.2.2). Catalysed by phosphoribosylglycinamide formyltransferase 1: purN (BSn5_15150). Alternatively: Formate + ATP + 5'-Phosphoribosylglycinamide <=> ADP + Orthophosphate + 5'-Phosphoribosyl-N-formylglycinamide (R06974, EC 6.3.1.21). Catalysed by phosphoribosylglycinamide formyltransferase 2: purT (BSn5_12690).
4) 5'-Phosphoribosyl-N-formylglycinamide <=> 2-(Formamido)-N1-(5'-phosphoribosyl)acetamidine. ATP + 5'-Phosphoribosyl-N-formylglycinamide + L-Glutamine + H2O <=> ADP + Orthophosphate + 2-(Formamido)-N1-(5'-phosphoribosyl)acetamidine + L-Glutamate (R04463, EC 6.3.5.3). Catalysed by phosphoribosylformylglycinamidine synthase subunit PurS: BSn5_15125; phosphoribosylformylglycinamidine synthase subunit PurQ / glutaminase: BSn5_15130; phosphoribosylformylglycinamidine synthase subunit PurL: BSn5_15135.
5) 2-(Formamido)-N1-(5'-phosphoribosyl)acetamidine <=> Aminoimidazole ribotide. ATP + 2-(Formamido)-N1-(5'-phosphoribosyl)acetamidine <=> ADP + Orthophosphate + Aminoimidazole ribotide (R04208, EC 6.3.3.1). Catalysed by phosphoribosylformylglycinamidine cyclo-ligase: BSn5_15145.
6) Aminoimidazole ribotide <=> 5-Carboxyamino-1-(5-phospho-D-ribosyl)imidazole. ATP + Aminoimidazole ribotide + HCO3- <=> ADP + Orthophosphate + 5-Carboxyamino-1-(5-phospho-D-ribosyl)imidazole (R07404, EC 6.3.4.18). Catalysed by 5-(carboxyamino)imidazole ribonucleotide synthase: BSn5_15110.
7) 5-Carboxyamino-1-(5-phospho-D-ribosyl)imidazole <=> 1-(5-Phospho-D-ribosyl)-5-amino-4-imidazolecarboxylate (R07405, EC 5.4.99.18). Catalysed by 5-(carboxyamino)imidazole ribonucleotide mutase: BSn5_15105.
8) 1-(5-Phospho-D-ribosyl)-5-amino-4-imidazolecarboxylate <=> 1-(5'-Phosphoribosyl)-5-amino-4-(N-succinocarboxamide)-imidazole. ATP + 1-(5-Phospho-D-ribosyl)-5-amino-4-imidazolecarboxylate + L-Aspartate <=> ADP + Orthophosphate + 1-(5'-Phosphoribosyl)-5-amino-4-(N-succinocarboxamide)-imidazole (R04591, EC 6.3.2.6). Catalysed by phosphoribosylaminoimidazole-succinocarboxamide synthase: BSn5_15120.
9) 1-(5'-Phosphoribosyl)-5-amino-4-(N-succinocarboxamide)-imidazole <=> 1-(5'-Phosphoribosyl)-5-amino-4-imidazolecarboxamide. 1-(5'-Phosphoribosyl)-5-amino-4-(N-succinocarboxamide)-imidazole <=> Fumarate + 1-(5'-Phosphoribosyl)-5-amino-4-imidazolecarboxamide (R04559, EC 4.3.2.2). Catalysed by adenylosuccinate lyase: BSn5_15115.
10) 1-(5'-Phosphoribosyl)-5-amino-4-imidazolecarboxamide <=> 1-(5'-Phosphoribosyl)-5-formamido-4-imidazolecarboxamide. 10-Formyltetrahydrofolate + 1-(5'-Phosphoribosyl)-5-amino-4-imidazolecarboxamide <=> Tetrahydrofolate + 1-(5'-Phosphoribosyl)-5-formamido-4-imidazolecarboxamide (R04560, EC 2.1.2.3). Catalysed by phosphoribosylaminoimidazolecarboxamide formyltransferase / IMP cyclohydrolase: purH (BSn5_15155).
11) 1-(5'-Phosphoribosyl)-5-formamido-4-imidazolecarboxamide <=> IMP. IMP + H2O <=> 1-(5'-Phosphoribosyl)-5-formamido-4-imidazolecarboxamide (R01127, EC 3.5.4.10). Catalysed by phosphoribosylaminoimidazolecarboxamide formyltransferase / IMP cyclohydrolase: purH.

Pentose phosphate pathway (Pentose phosphate cycle) (module M00004, complete in this genome)
1) beta-D-Glucose 6-phosphate <=> D-Glucono-1,5-lactone 6-phosphate. beta-D-Glucose 6-phosphate + NADP+ <=> D-Glucono-1,5-lactone 6-phosphate + NADPH + H+ (R02736, EC 1.1.1.363, 1.1.1.49). Catalysed by glucose-6-phosphate 1-dehydrogenase: BSn5_02450. Alternatively: beta-D-Glucose 6-phosphate + NAD+ <=> D-Glucono-1,5-lactone 6-phosphate + NADH + H+ (R10907, EC 1.1.1.363). Catalysed by glucose-6-phosphate 1-dehydrogenase: BSn5_02450.
2) D-Glucono-1,5-lactone 6-phosphate <=> 6-Phospho-D-gluconate. D-Glucono-1,5-lactone 6-phosphate + H2O <=> 6-Phospho-D-gluconate (R02035, EC 3.1.1.31). Catalysed by 6-phosphogluconolactonase: BSn5_18530.
3) 6-Phospho-D-gluconate <=> D-Ribulose 5-phosphate. 6-Phospho-D-gluconate + NADP+ <=> D-Ribulose 5-phosphate + CO2 + NADPH + H+ (R01528, EC 1.1.1.44). Catalysed by 6-phosphogluconate dehydrogenase: BSn5_02460, BSn5_03440, BSn5_11050. Alternatively: 6-Phospho-D-gluconate + NAD+ <=> D-Ribulose 5-phosphate + CO2 + NADH + H+ (R10221, EC 1.1.1.343). Catalysed by 6-phosphogluconate dehydrogenase: BSn5_02460, BSn5_03440, BSn5_11050.
4) D-Ribulose 5-phosphate <=> D-Xylulose 5-phosphate (R01529, EC 5.1.3.1). Catalysed by ribulose-phosphate 3-epimerase: BSn5_20005.
5) From the product of step 3: D-Ribulose 5-phosphate <=> D-Ribose 5-phosphate. D-Ribose 5-phosphate <=> D-Ribulose 5-phosphate (R01056, EC 5.3.1.6). Catalysed by ribose 5-phosphate isomerase B: BSn5_09410.
6) D-Ribose 5-phosphate + D-Xylulose 5-phosphate <=> Sedoheptulose 7-phosphate + D-Glyceraldehyde 3-phosphate. Sedoheptulose 7-phosphate + D-Glyceraldehyde 3-phosphate <=> D-Ribose 5-phosphate + D-Xylulose 5-phosphate (R01641, EC 2.2.1.1). Catalysed by transketolase: BSn5_00275, BSn5_04080, BSn5_04085.
7) Sedoheptulose 7-phosphate + D-Glyceraldehyde 3-phosphate <=> D-Erythrose 4-phosphate + D-Fructose 6-phosphate (R08575, EC 2.2.1.2). Catalysed by transaldolase: BSn5_09505.
8) D-Erythrose 4-phosphate + D-Xylulose 5-phosphate <=> D-Fructose 6-phosphate + D-Glyceraldehyde 3-phosphate. D-Fructose 6-phosphate + D-Glyceraldehyde 3-phosphate <=> D-Erythrose 4-phosphate + D-Xylulose 5-phosphate (R01067, EC 2.2.1.1). Catalysed by transketolase: BSn5_00275, BSn5_04080, BSn5_04085.
9) D-Fructose 6-phosphate <=> alpha-D-Glucose 6-phosphate. alpha-D-Glucose 6-phosphate <=> D-Fructose 6-phosphate (R13199, EC 5.3.1.9). Catalysed by glucose-6-phosphate isomerase: pgi (BSn5_06560).
10) alpha-D-Glucose 6-phosphate <=> beta-D-Glucose 6-phosphate (R02739, EC 5.3.1.9). Catalysed by glucose-6-phosphate isomerase: pgi.

Citrate cycle (TCA cycle, Krebs cycle) (module M00009, complete in this genome)
1) Acetyl-CoA + Oxaloacetate <=> Citrate. Citrate + CoA <=> Acetyl-CoA + H2O + Oxaloacetate (R00351, EC 2.3.3.1). Catalysed by citrate synthase: BSn5_02605, BSn5_05400, BSn5_16600.
2) Citrate <=> Isocitrate. Citrate <=> cis-Aconitate + H2O (R01325, EC 4.2.1.3). Catalysed by aconitate hydratase: BSn5_00330. Then: Isocitrate <=> cis-Aconitate + H2O (R01900, EC 4.2.1.3). Catalysed by aconitate hydratase: BSn5_00330. Alternatively: Citrate <=> Isocitrate (R01324, EC 4.2.1.3). Catalysed by aconitate hydratase: BSn5_00330.
3) Isocitrate <=> 2-Oxoglutarate. Isocitrate + NADP+ <=> Oxalosuccinate + NADPH + H+ (R01899, EC 1.1.1.42). Catalysed by isocitrate dehydrogenase: BSn5_05395. Then: Oxalosuccinate <=> 2-Oxoglutarate + CO2 (R00268, EC 1.1.1.42). Catalysed by isocitrate dehydrogenase: BSn5_05395. Alternatively: Isocitrate + NADP+ <=> 2-Oxoglutarate + CO2 + NADPH + H+ (R00267, EC 1.1.1.42). Catalysed by isocitrate dehydrogenase: BSn5_05395.
4) 2-Oxoglutarate + Enzyme N6-(lipoyl)lysine => [Dihydrolipoyllysine-residue succinyltransferase] S-succinyldihydrolipoyllysine. 2-Oxoglutarate + Thiamin diphosphate <=> 3-Carboxy-1-hydroxypropyl-ThPP + CO2 (R00621, EC 1.2.4.2). Catalysed by 2-oxoglutarate dehydrogenase E1 component: sucA (BSn5_01030). Then: 3-Carboxy-1-hydroxypropyl-ThPP + Enzyme N6-(lipoyl)lysine <=> [Dihydrolipoyllysine-residue succinyltransferase] S-succinyldihydrolipoyllysine + Thiamin diphosphate (R03316, EC 1.2.4.2). Catalysed by 2-oxoglutarate dehydrogenase E1 component: sucA. Alternatively: 2-Oxoglutarate + Enzyme N6-(lipoyl)lysine <=> [Dihydrolipoyllysine-residue succinyltransferase] S-succinyldihydrolipoyllysine + CO2 (R01700, EC 1.2.4.2). Catalysed by 2-oxoglutarate dehydrogenase E1 component: sucA.
5) [Dihydrolipoyllysine-residue succinyltransferase] S-succinyldihydrolipoyllysine => Succinyl-CoA + Enzyme N6-(dihydrolipoyl)lysine. Succinyl-CoA + Enzyme N6-(dihydrolipoyl)lysine <=> CoA + [Dihydrolipoyllysine-residue succinyltransferase] S-succinyldihydrolipoyllysine (R02570, EC 2.3.1.61). Catalysed by 2-oxoglutarate dehydrogenase E2 component (dihydrolipoamide succinyltransferase): BSn5_01025.
6) Enzyme N6-(dihydrolipoyl)lysine <=> Enzyme N6-(lipoyl)lysine. Enzyme N6-(dihydrolipoyl)lysine + NAD+ <=> Enzyme N6-(lipoyl)lysine + NADH + H+ (R07618, EC 1.8.1.4). Catalysed by dihydrolipoyl dehydrogenase: BSn5_02565, acoL (BSn5_15950), BSn5_19380.
7) Succinyl-CoA <=> Succinate. ATP + Succinate + CoA <=> ADP + Orthophosphate + Succinyl-CoA (R00405, EC 6.2.1.5). Catalysed by succinyl-CoA synthetase alpha subunit: BSn5_20160; succinyl-CoA synthetase beta subunit: sucC (BSn5_20155).
8) Succinate <=> Fumarate. Quinone + Succinate <=> Hydroquinone + Fumarate (R02164, EC 1.3.5.1). Catalysed by succinate dehydrogenase flavoprotein subunit: sdhA (BSn5_05045); succinate dehydrogenase iron-sulfur subunit: sdhB (BSn5_05040); succinate dehydrogenase cytochrome b subunit: BSn5_05050.
9) Fumarate <=> (S)-Malate. (S)-Malate <=> Fumarate + H2O (R01082, EC 4.2.1.2). Catalysed by fumarate hydratase, class II: fumC (BSn5_07425).
10) (S)-Malate <=> Oxaloacetate. (S)-Malate + NAD+ <=> Oxaloacetate + NADH + H+ (R00342, EC 1.1.1.37). Catalysed by malate dehydrogenase: BSn5_05390.

Valine/isoleucine biosynthesis, pyruvate => valine / 2-oxobutanoate => isoleucine (module M00019, complete in this genome)
1) Pyruvate <=> (S)-2-Acetolactate. (S)-2-Acetolactate + CO2 <=> 2 Pyruvate (R00226, EC 2.2.1.6). Catalysed by acetolactate synthase I/II/III large subunit: BSn5_04975, BSn5_08925; acetolactate synthase I/III small subunit: ilvH (BSn5_04970).
2) (S)-2-Acetolactate <=> 3-Hydroxy-3-methyl-2-oxobutanoic acid (R05071, EC 1.1.1.86). Catalysed by ketol-acid reductoisomerase: BSn5_04965.
3) 3-Hydroxy-3-methyl-2-oxobutanoic acid => (R)-2,3-Dihydroxy-3-methylbutanoate. (R)-2,3-Dihydroxy-3-methylbutanoate + NADP+ <=> 3-Hydroxy-3-methyl-2-oxobutanoic acid + NADPH + H+ (R04440, EC 1.1.1.86). Catalysed by ketol-acid reductoisomerase: BSn5_04965.
- Alternative to steps 2-3: (S)-2-Acetolactate => (R)-2,3-Dihydroxy-3-methylbutanoate. (R)-2,3-Dihydroxy-3-methylbutanoate + NADP+ <=> (S)-2-Acetolactate + NADPH + H+ (R04439, EC 1.1.1.86). Catalysed by ketol-acid reductoisomerase: BSn5_04965.
4) (R)-2,3-Dihydroxy-3-methylbutanoate <=> 3-Methyl-2-oxobutanoic acid. (R)-2,3-Dihydroxy-3-methylbutanoate <=> 3-Methyl-2-oxobutanoic acid + H2O (R04441, EC 4.2.1.9). Catalysed by dihydroxy-acid dehydratase: BSn5_01395.
5) 3-Methyl-2-oxobutanoic acid <=> L-Valine. L-Valine + 2-Oxoglutarate <=> 3-Methyl-2-oxobutanoic acid + L-Glutamate (R01214, EC 2.6.1.42). Catalysed by branched-chain amino acid aminotransferase: BSn5_10295, BSn5_12765.
6) New starting compound: 2-Oxobutanoate <=> (S)-2-Aceto-2-hydroxybutanoate. Pyruvate + 2-Oxobutanoate <=> (S)-2-Aceto-2-hydroxybutanoate + CO2 (R08648, EC 2.2.1.6). Catalysed by acetolactate synthase I/II/III large subunit: BSn5_04975, BSn5_08925; acetolactate synthase I/III small subunit: ilvH.
7) (S)-2-Aceto-2-hydroxybutanoate <=> (R)-3-Hydroxy-3-methyl-2-oxopentanoate (R05069, EC 1.1.1.86). Catalysed by ketol-acid reductoisomerase: BSn5_04965.
8) (R)-3-Hydroxy-3-methyl-2-oxopentanoate => (R)-2,3-Dihydroxy-3-methylpentanoate. (R)-2,3-Dihydroxy-3-methylpentanoate + NADP+ <=> (R)-3-Hydroxy-3-methyl-2-oxopentanoate + NADPH + H+ (R05068, EC 1.1.1.86). Catalysed by ketol-acid reductoisomerase: BSn5_04965.
9) (R)-2,3-Dihydroxy-3-methylpentanoate <=> (S)-3-Methyl-2-oxopentanoic acid. (R)-2,3-Dihydroxy-3-methylpentanoate <=> (S)-3-Methyl-2-oxopentanoic acid + H2O (R05070, EC 4.2.1.9). Catalysed by dihydroxy-acid dehydratase: BSn5_01395.
10) (S)-3-Methyl-2-oxopentanoic acid <=> L-Isoleucine. L-Isoleucine + 2-Oxoglutarate <=> (S)-3-Methyl-2-oxopentanoic acid + L-Glutamate (R02199, EC 2.6.1.42). Catalysed by branched-chain amino acid aminotransferase: BSn5_10295, BSn5_12765.

Methionine salvage pathway (module M00034, complete in this genome)
1) L-Methionine <=> S-Adenosyl-L-methionine. Orthophosphate + Diphosphate + S-Adenosyl-L-methionine <=> ATP + L-Methionine + H2O (R00177, EC 2.5.1.6). Catalysed by S-adenosylmethionine synthetase: BSn5_06120.
2) S-Adenosyl-L-methionine <=> S-Adenosylmethioninamine. S-Adenosyl-L-methionine + H+ <=> S-Adenosylmethioninamine + CO2 (R00178, EC 4.1.1.50). Catalysed by S-adenosylmethionine decarboxylase: BSn5_05335.
3) S-Adenosylmethioninamine <=> 5'-Methylthioadenosine. S-Adenosylmethioninamine + Putrescine <=> 5'-Methylthioadenosine + Spermidine (R01920, EC 2.5.1.16). Catalysed by spermidine synthase: BSn5_09730.
4) 5'-Methylthioadenosine <=> 5-Methylthio-D-ribose. 5'-Methylthioadenosine + H2O <=> Adenine + 5-Methylthio-D-ribose (R01401, EC 3.2.2.9). Catalysed by adenosylhomocysteine nucleosidase: BSn5_04420.
5) 5-Methylthio-D-ribose <=> S-Methyl-5-thio-D-ribose 1-phosphate. ATP + 5-Methylthio-D-ribose <=> ADP + S-Methyl-5-thio-D-ribose 1-phosphate (R04143, EC 2.7.1.100). Catalysed by 5-methylthioribose kinase: mtnK (BSn5_18825).
- Alternative to steps 4-5: 5'-Methylthioadenosine <=> S-Methyl-5-thio-D-ribose 1-phosphate. 5'-Methylthioadenosine + Orthophosphate <=> Adenine + S-Methyl-5-thio-D-ribose 1-phosphate (R01402, EC 2.4.2.28). Catalysed by purine-nucleoside/S-methyl-5'-thioadenosine phosphorylase / adenosine deaminase: BSn5_19790.
6) S-Methyl-5-thio-D-ribose 1-phosphate <=> S-Methyl-5-thio-D-ribulose 1-phosphate (R04420, EC 5.3.1.23). Catalysed by methylthioribose-1-phosphate isomerase: mtnA (BSn5_18820).
7) S-Methyl-5-thio-D-ribulose 1-phosphate <=> 2,3-Diketo-5-methylthiopentyl-1-phosphate. S-Methyl-5-thio-D-ribulose 1-phosphate <=> 2,3-Diketo-5-methylthiopentyl-1-phosphate + H2O (R07392, EC 4.2.1.109). Catalysed by methylthioribulose-1-phosphate dehydratase: BSn5_18850.
8) 2,3-Diketo-5-methylthiopentyl-1-phosphate <=> 2-Hydroxy-3-keto-5-methylthiopentenyl-1-phosphate (R07393, EC 5.3.2.5). Catalysed by 2,3-diketo-5-methylthiopentyl-1-phosphate enolase: mtnW (BSn5_18840).
9) 2-Hydroxy-3-keto-5-methylthiopentenyl-1-phosphate <=> 1,2-Dihydroxy-5-(methylthio)pent-1-en-3-one. 2-Hydroxy-3-keto-5-methylthiopentenyl-1-phosphate + H2O <=> 1,2-Dihydroxy-5-(methylthio)pent-1-en-3-one + Orthophosphate (R07394, EC 3.1.3.87). Catalysed by 2-hydroxy-3-keto-5-methylthiopentenyl-1-phosphate phosphatase: mtnX (BSn5_18845).
10) 1,2-Dihydroxy-5-(methylthio)pent-1-en-3-one <=> 4-Methylthio-2-oxobutanoic acid. 1,2-Dihydroxy-5-(methylthio)pent-1-en-3-one + Oxygen <=> 4-Methylthio-2-oxobutanoic acid + Formate (R07364, EC 1.13.11.54). Catalysed by 1,2-dihydroxy-3-keto-5-methylthiopentene dioxygenase: BSn5_18855.
11) 4-Methylthio-2-oxobutanoic acid => L-Methionine. L-Glutamine + 4-Methylthio-2-oxobutanoic acid <=> 2-Oxoglutaramate + L-Methionine (R12507, EC 2.6.1.117). Catalysed by L-glutamine---4-(methylsulfanyl)-2-oxobutanoate aminotransferase: BSn5_18835.

Glycolysis (Embden-Meyerhof pathway), glucose => pyruvate (module M00001, complete in this genome)
1) alpha-D-Glucose <=> alpha-D-Glucose 6-phosphate. ATP + alpha-D-Glucose <=> ADP + alpha-D-Glucose 6-phosphate (R01786, EC 2.7.1.2). Catalysed by glucokinase: BSn5_02980.
2) alpha-D-Glucose 6-phosphate <=> D-Fructose 6-phosphate. Reaction R13199 (pgi), as in step 9 of module M00004.
3) D-Fructose 6-phosphate <=> D-Fructose 1,6-bisphosphate. ATP + D-Fructose 6-phosphate <=> ADP + D-Fructose 1,6-bisphosphate (R00756, EC 2.7.1.11). Catalysed by 6-phosphofructokinase 1: BSn5_05425.
4) D-Fructose 1,6-bisphosphate <=> Glycerone phosphate + D-Glyceraldehyde 3-phosphate (R01068, EC 4.1.2.13). Catalysed by fructose-bisphosphate aldolase, class II: BSn5_09510.
